Purine metabolism - Mesomycoplasma hyopneumoniae 168-L
KEGG pathway mhyl00230
Organism: Mesomycoplasma hyopneumoniae 168-L (Prokaryotes > Bacteria > Mycoplasmatota > Mesomycoplasma)
The steps and any description are KEGG's general ones. This genome's genes are matched to them by orthology.
Class: Metabolism > Nucleotide metabolism

[Reactions]
* Inosine <=> Hypoxanthine. Inosine + Orthophosphate <=> Hypoxanthine + alpha-D-Ribose 1-phosphate (R01863, EC 2.4.2.1). Catalysed by purine-nucleoside phosphorylase: MHP168L_087.
* AMP <=> ADP. ATP + AMP <=> 2 ADP (R00127, EC 2.7.4.3). Catalysed by adenylate kinase: MHP168L_129.
* GMP <=> GDP. ATP + GMP <=> ADP + GDP (R00332, EC 2.7.4.8). Catalysed by guanylate kinase: MHP168L_150.
* Guanosine <=> Guanine. Guanosine + Orthophosphate <=> Guanine + alpha-D-Ribose 1-phosphate (R02147, EC 2.4.2.1). Catalysed by purine-nucleoside phosphorylase: MHP168L_087.
* D-Ribose 5-phosphate => 5-Phospho-alpha-D-ribose 1-diphosphate. ATP + D-Ribose 5-phosphate <=> AMP + 5-Phospho-alpha-D-ribose 1-diphosphate (R01049, EC 2.7.6.1). Catalysed by ribose-phosphate pyrophosphokinase: MHP168L_664.
* Hypoxanthine => IMP. IMP + Diphosphate <=> Hypoxanthine + 5-Phospho-alpha-D-ribose 1-diphosphate (R01132, EC 2.4.2.8). Catalysed by hypoxanthine phosphoribosyltransferase: MHP168L_283.
* Adenine <=> Deoxyadenosine. Deoxyadenosine + Orthophosphate <=> Adenine + 2-Deoxy-D-ribose 1-phosphate (R02557, EC 2.4.2.1). Catalysed by purine-nucleoside phosphorylase: MHP168L_087.
* dAMP <=> dADP. ATP + dAMP <=> ADP + dADP (R01547, EC 2.7.4.3). Catalysed by adenylate kinase: MHP168L_129.
* Deoxyinosine <=> Hypoxanthine. Deoxyinosine + Orthophosphate <=> Hypoxanthine + 2-Deoxy-D-ribose 1-phosphate (R02748, EC 2.4.2.1). Catalysed by purine-nucleoside phosphorylase: MHP168L_087.
* Adenosine <=> Adenine. Adenosine + Orthophosphate <=> Adenine + alpha-D-Ribose 1-phosphate (R01561, EC 2.4.2.1). Catalysed by purine-nucleoside phosphorylase: MHP168L_087.
* Xanthine => Xanthosine 5'-phosphate. Xanthosine 5'-phosphate + Diphosphate <=> Xanthine + 5-Phospho-alpha-D-ribose 1-diphosphate (R02142, EC 2.4.2.8). Catalysed by hypoxanthine phosphoribosyltransferase: MHP168L_283.
* Xanthosine <=> Xanthine. Xanthosine + Orthophosphate <=> Xanthine + alpha-D-Ribose 1-phosphate (R02297, EC 2.4.2.1). Catalysed by purine-nucleoside phosphorylase: MHP168L_087.
* ADP => dADP. dADP + Thioredoxin disulfide + H2O <=> Thioredoxin + ADP (R02017, EC 1.17.4.1). Catalysed by ribonucleoside-diphosphate reductase alpha chain: MHP168L_240; ribonucleoside-diphosphate reductase beta chain: MHP168L_242.
* Guanine => GMP. GMP + Diphosphate <=> Guanine + 5-Phospho-alpha-D-ribose 1-diphosphate (R01229, EC 2.4.2.8). Catalysed by hypoxanthine phosphoribosyltransferase: MHP168L_283.
* GDP => dGDP. dGDP + Thioredoxin disulfide + H2O <=> GDP + Thioredoxin (R02019, EC 1.17.4.1). Catalysed by ribonucleoside-diphosphate reductase alpha chain: MHP168L_240; ribonucleoside-diphosphate reductase beta chain: MHP168L_242.
* dGMP <=> dGDP. ATP + dGMP <=> ADP + dGDP (R02090, EC 2.7.4.8). Catalysed by guanylate kinase: MHP168L_150.
* dZMP => dZDP. dZMP + ATP <=> dZDP + ADP (R12852, EC 2.7.4.8). Catalysed by guanylate kinase: MHP168L_150.
* Deoxyguanosine <=> Guanine. Deoxyguanosine + Orthophosphate <=> Guanine + 2-Deoxy-D-ribose 1-phosphate (R01969, EC 2.4.2.1). Catalysed by purine-nucleoside phosphorylase: MHP168L_087.
* alpha-D-Ribose 1-phosphate <=> D-Ribose 5-phosphate (R01057, EC 5.4.2.7). Catalysed by phosphopentomutase: MHP168L_142.
* 2',3'-Cyclic AMP => 3'-AMP. 2',3'-Cyclic AMP + H2O <=> 3'-AMP (R03537, EC 3.1.4.16). Catalysed by 2',3'-cyclic-nucleotide 2'-phosphodiesterase: MHP168L_460.
* 2',3'-Cyclic GMP => Guanosine 3'-phosphate. 2',3'-Cyclic GMP + H2O <=> Guanosine 3'-phosphate (R05135, EC 3.1.4.16). Catalysed by 2',3'-cyclic-nucleotide 2'-phosphodiesterase: MHP168L_460.

[Modules complete in this genome]
* PRPP biosynthesis, ribose-5P => PRPP (M00005)
